One subsystem of 1852370.3 (emmamglass/ProbioticsAndWomensHealth), a genome-scale metabolic model of Prevotellamassilia timonensis: 3 reactions and 3 genes.
The model file names no subsystems; reactions are grouped by the subsystem or pathway that their identifiers have in BiGG, VMH, KEGG or MetaCyc, so a group may be only a fragment of its pathway.
Gene identifiers with a prefix, such as alq:C7Y71_007605, appear to be sequence matches in KEGG and can belong to other species.

reaction | equation | compartment | EC | gene rule | PMID
UDP-N-acetylmuramate:L-alanine ligase (ADP-forming) | ATP + L-Alanine + UDP-MurNAc -> ADP + Phosphate + H+ + UDP-N-acetylmuramoyl-L-alanine | cytosol | 6.3.2.8 | alq:C7Y71_007605 | -
UDP-N-acetylmuramoyl-L-alanine:D-glutamate ligase(ADP-forming) | UDP-N-acetylmuramoyl-L-alanine + D-Glutamate + ATP -> UDP-N-acetylmuramoyl-L-alanyl-D-glutamate + ADP + Phosphate + H+ | cytosol | 6.3.2.9 | pdt:Prede_0101 | -
Glutamate Racemase | L-Glutamate <-> D-Glutamate | cytosol | 5.1.1.3 | poc:NCTC13071_00851 | -

Subsystem: D-Glutamine and D-glutamate metabolism